Pathway: Ether lipid metabolism - Vibrio parahaemolyticus O1:K33 CDC_K4557
KEGG pathway vpk00565
Organism: Vibrio parahaemolyticus O1:K33 CDC_K4557 (Prokaryotes > Bacteria > other Gammaproteobacteria > Vibrio)
Genes are placed on KEGG's reference pathway by orthology. The organism may not use every step.
Class: Metabolism > Lipid metabolism

Reactions:
O-1-Alk-1-enyl-2-acyl-sn-glycero-3-phosphoethanolamine => 1-(1-Alkenyl)-sn-glycero-3-phosphoethanolamine. O-1-Alk-1-enyl-2-acyl-sn-glycero-3-phosphoethanolamine + H2O <=> 1-(1-Alkenyl)-sn-glycero-3-phosphoethanolamine + Carboxylate (R07379, EC 3.1.1.4). Catalysed by phospholipase A1/A2: M636_03395, M636_15505.
1-Radyl-2-acyl-sn-glycero-3-phosphocholine => 1-Organyl-2-lyso-sn-glycero-3-phosphocholine. 1-Radyl-2-acyl-sn-glycero-3-phosphocholine + H2O <=> 1-Organyl-2-lyso-sn-glycero-3-phosphocholine + Carboxylate (R07387, EC 3.1.1.4). Catalysed by phospholipase A1/A2: M636_03395, M636_15505.

Compounds on the reference map, across all species:
sn-Glycero-3-phosphocholine; Plasmenylcholine; sn-Glycero-3-phosphoethanolamine; 2-Acetyl-1-alkyl-sn-glycero-3-phosphate; 1-Alkyl-sn-glycerol; 1-Alkyl-2-acylglycerol; Acylglycerone phosphate; 1-Alkenyl-2-acylglycerol; O-Alkylglycerone phosphate; 1-Alkyl-2-acetyl-sn-glycerol; 1-Alkyl-sn-glycero-3-phosphate; 1-Organyl-2-lyso-sn-glycero-3-phosphocholine; 1-O-Alkyl-2-acetyl-3-acyl-sn-glycerol; 1-Alkyl-2-acylglycerophosphoethanolamine; 1-(1-Alkenyl)-sn-glycero-3-phosphocholine; 2-Acetyl-1-alkyl-sn-glycero-3-phosphocholine; 1-(1-Alkenyl)-sn-glycero-3-phosphoethanolamine; O-1-Alk-1-enyl-2-acyl-sn-glycero-3-phosphoethanolamine; 1-Radyl-2-acyl-sn-glycero-3-phosphocholine; 2-Acyl-1-alkyl-sn-glycero-3-phosphate; 1-(1-Alkenyl)-sn-glycerol; 1-(1-Alkenyl)-sn-glycero-3-phosphate; 2-Acyl-1-(1-alkenyl)-sn-glycero-3-phosphate; Seminolipid; Galactosyl-1-alkyl-2-acylglycerol

Related pathways:
Glycerophospholipid metabolism
